GCA_900447045.1 (dienerlab/2026_strain_course): diethylphosphate degradation
Organism: an organism or community that the file does not name
5 reactions and 2 genes.

- H2O + Glycerone-phosphate -> Phosphate + Glycerone in the cytosol. Glycerone phosphate phosphohydrolase (alkaline optimum) (EC 3.1.3.2, 3.1.3.1), encoded by UAWH01000014_1_198.
- H2O + Thiamine phosphate -> Phosphate + Thiamin in the cytosol. thiamin monophosphate phosphohydrolase (EC 3.1.3.2, 3.1.3.1), encoded by UAWH01000014_1_198 or UAWH01000016_1_96.
- H2O + 4-Nitrophenyl phosphate -> Phosphate + PNP in the cytosol. 4-Nitrophenyl phosphate phosphohydrolase (EC 3.1.3.2, 3.1.3.1), encoded by UAWH01000014_1_198.
- 3 H2O + 7,8-Dihydroneopterin 3'-triphosphate -> 3 Phosphate + 2 H+ + Dihydroneopterin in the cytosol. 2-Amino-4-hydroxy-6-(erythro-1,2,3-trihydroxypropyl) dihydropteridine triphosphate phosphohydrolase (alkaline optimum) (EC 3.1.3.2, 3.1.3.1), encoded by UAWH01000014_1_198.
- H2O + ethylphosphate -> Phosphate + Ethanol in the cytosol. alkaline phosphatase (EC 3.1.3.2, 3.1.3.1), encoded by UAWH01000014_1_198.

Genes: UAWH01000014_1_198, UAWH01000016_1_96